2126740.109 (emmamglass/ProbioticsAndWomensHealth): Valine, leucine and isoleucine degradation
Organism: Clostridium fessum
7 reactions and 2 genes.
The model file names no subsystems; reactions are grouped by the subsystem or pathway that their identifiers have in BiGG, VMH, KEGG or MetaCyc, so a group may be only a fragment of its pathway.
The model names genes by KEGG entries, such as bprs:CK3_18320. These are probably homologs, not this organism's own genes.

reaction | equation | compartment | EC | gene rule | PMID
rxn38055_c: Valine Transaminase | L-Valine + 2-Oxoglutarate <-> L-Glutamate + 3-Methyl-2-oxobutanoate | cytosol | 2.6.1.42, 2.6.1.6 | bprs:CK3_18320 | -
rxn38053_c: Isoleucine Transaminase | L-Isoleucine + 2-Oxoglutarate <-> L-Glutamate + 3MOP | cytosol | 2.6.1.42 | bprs:CK3_18320 | -
rxn38054_c: BRANCHED-CHAINAMINOTRANSFERLEU-RXN | L-Leucine + 2-Oxoglutarate <-> L-Glutamate + 4MOP | cytosol | 2.6.1.42, 2.6.1.6, 2.6.1.67 | bprs:CK3_18320 | -
rxn35554_c: 3-methyl-2-oxobutanoate dehydrogenase, 4-Methyl-2-oxopentanoate transforming | 4MOP + TPP + H+ <-> 3-Methyl-1-hydroxybutyl-TPP + CO2 | cytosol | 1.2.4.4 | sta:STHERM_c19760 | -
rxn35553_c: 3-methyl-2-oxobutanoate dehydrogenase, 3-Methyl-2-oxopentanoate transforming | TPP + H+ + 3MOP <-> 2-Methyl-1-hydroxybutyl-TPP + CO2 | cytosol | 1.2.4.4 | sta:STHERM_c19760 | -
rxn35549_c: 3-methyl-2-oxobutanoate dehydrogenase | TPP + H+ + 3-Methyl-2-oxobutanoate <-> CO2 + 2-Methyl-1-hydroxypropyl-TPP | cytosol | 1.2.4.4 | sta:STHERM_c19760 | -
rxn35551_c: 3-methyl-2-oxobutanoate dehydrogenase, 2-Methyl-1-hydroxypropyl-ThPP transforming | 2-Methyl-1-hydroxypropyl-TPP + Lipoamide <-> TPP + S-(2-Methylpropionyl)-dihydrolipoamide | cytosol | 1.2.4.4 | sta:STHERM_c19760 | -

Genes: sta:STHERM_c19760, bprs:CK3_18320